Pathway: Sulfur cycle - Pseudoalteromonas tetraodonis
KEGG pathway ptd01320
Organism: Pseudoalteromonas tetraodonis (Prokaryotes > Bacteria > other Gammaproteobacteria > Pseudoalteromonas)
Projected from a reference pathway through KEGG orthologs, so not all of it need apply to this organism.
Class: Pathway map

## Assimilatory sulfate reduction, sulfate => H2S (module M00176, complete in this genome)
Step 1: Sulfate => Adenylyl sulfate. ATP + Sulfate <=> Diphosphate + Adenylyl sulfate (R00529, EC 2.7.7.4). Catalysed by sulfate adenylyltransferase subunit 1: cysN (PTET_a0234); sulfate adenylyltransferase subunit 2: cysD (PTET_a0235).
Step 2: Adenylyl sulfate => 3'-Phosphoadenylyl sulfate. ATP + Adenylyl sulfate <=> ADP + 3'-Phosphoadenylyl sulfate (R00509, EC 2.7.1.25). Catalysed by adenylylsulfate kinase: cysC (PTET_a0232).
Step 3: 3'-Phosphoadenylyl sulfate => Sulfite. Thioredoxin + 3'-Phosphoadenylyl sulfate <=> Thioredoxin disulfide + Sulfite + Adenosine 3',5'-bisphosphate (R02021, EC 1.8.4.8). Catalysed by phosphoadenosine phosphosulfate reductase: cysH (PTET_a0176).
Step 4: Sulfite => Hydrogen sulfide. Hydrogen sulfide + 3 NADP+ + 3 H2O <=> Sulfite + 3 NADPH + 3 H+ (R00858, EC 1.8.1.2). Catalysed by sulfite reductase (NADPH) flavoprotein alpha-component: cysJ (PTET_a0173); sulfite reductase (NADPH) hemoprotein beta-component: cysI (PTET_a0174).

## Further reactions
- Thiosulfate => Tetrathionate. 2 Thiosulfate + 2 Ferricytochrome c <=> Tetrathionate + 2 Ferrocytochrome c (R00029, EC 1.8.2.2). Catalysed by thiosulfate dehydrogenase: PTET_a1382.
- Hydrogen sulfide => L-Cysteine. O-Acetyl-L-serine + Hydrogen sulfide <=> L-Cysteine + Acetate (R00897, EC 2.5.1.47). Catalysed by cysteine synthase: cysK (PTET_a1280).

## Modules complete in this genome
- Cysteine biosynthesis, serine => cysteine (M00021)
- Assimilatory sulfate reduction, sulfate => H2S (M00176)
